KBase model GCF_000022005.1: Galactose metabolism
Organism: Caulobacter vibrioides NA1000
4 reactions and 5 genes.
The model file names no subsystems; reactions are grouped by the subsystem or pathway that their identifiers have in BiGG, VMH, KEGG or MetaCyc, so a group may be only a fragment of its pathway.

1. UDPglucose 4-epimerase (rxn00214_c0), EC 5.1.3.2
   UDP-glucose <=> UDP-galactose  (cytosol)
   Genes: CCNA_02466 and CCNA_00090

2. UDP-D-galactopyranose furanomutase (rxn00358_c0), EC 5.4.99.9
   UDP-galactose <=> UDP-D-galacto-1,4-furanose  (cytosol)
   Genes: CCNA_00465

3. ATP:2-dehydro-3-deoxy-galactonokinase (rxn02429_c0), EC 2.7.1.178, 2.7.1.58
   ATP + 2-Dehydro-3-deoxy-D-galactonate <=> ADP + H+ + 2-Dehydro-3-deoxy-D-galactonate 6-phosphate  (cytosol)
   Genes: CCNA_00826

4. 2-dehydro-3-deoxy-D-galactonate-6-phosphate D-glyceraldehyde-3-phosphate-lyase (pyruvate-forming) (rxn00783_c0), EC 4.1.2.21, 4.1.2.55
   2-Dehydro-3-deoxy-D-galactonate 6-phosphate <=> Pyruvate + Glyceraldehyde3-phosphate  (cytosol)
   Genes: CCNA_00825

Genes: CCNA_02466, CCNA_00090, CCNA_00826, CCNA_00465, CCNA_00825